Pathway: alpha-Linolenic acid metabolism - Pantoea sp. PSNIH2
KEGG pathway panp00592
Organism: Pantoea sp. PSNIH2 (Prokaryotes > Bacteria > Enterobacteria > Pantoea)
Genes are placed on KEGG's reference pathway by orthology. The organism may not use every step.
Class: Metabolism > Lipid metabolism

Reactions
- 3-Oxo-OPC8-CoA => OPC6-CoA. OPC6-CoA + Acetyl-CoA <=> CoA + 3-Oxo-OPC8-CoA (R07891, EC 2.3.1.16). Catalysed by acetyl-CoA acyltransferase: PSNIH2_04015, fadA (PSNIH2_16315).
- 3-Oxo-OPC6-CoA => OPC4-CoA. OPC4-CoA + Acetyl-CoA <=> CoA + 3-Oxo-OPC6-CoA (R07895, EC 2.3.1.16). Catalysed by acetyl-CoA acyltransferase: PSNIH2_04015, fadA.
- 3-Oxo-OPC4-CoA => (+)-7-Isojasmonic acid CoA. (+)-7-Isojasmonic acid CoA + Acetyl-CoA <=> CoA + 3-Oxo-OPC4-CoA (R07899, EC 2.3.1.16). Catalysed by acetyl-CoA acyltransferase: PSNIH2_04015, fadA.
- Phosphatidylcholine => (9Z,12Z,15Z)-Octadecatrienoic acid. Phosphatidylcholine + H2O <=> 1-Acyl-sn-glycero-3-phosphocholine + (9Z,12Z,15Z)-Octadecatrienoic acid (R07859, EC 3.1.1.4). Catalysed by phospholipase A1/A2: PSNIH2_16440.
- Phosphatidylcholine => (9Z,12Z,15Z)-Octadecatrienoic acid. Phosphatidylcholine + H2O <=> 2-Acyl-sn-glycero-3-phosphocholine + (9Z,12Z,15Z)-Octadecatrienoic acid (R07860, EC 3.1.1.32). Catalysed by phospholipase A1/A2: PSNIH2_16440; cGAMP-activated phospholipase: PSNIH2_06710.
